One subsystem of Model Exported from COBRA Toolbox (ankueken/concordant_complexes), a genome-scale metabolic model of Escherichia coli str. K-12 substr. MG1655: 140 reactions and 78 genes.

- 2',3'-Cyclic UMP + H2O -> 3'-UMP + H+ in the periplasm. 2',3'-cyclic-nucleotide phosphodiesterase (UMP) (periplasm) (EC 3.1.4.16), encoded by cpdB.
- 3'-UMP + H2O -> Phosphate + Uridine in the periplasm. 3'-nucleotidase (UMP) (periplasm) (EC 3.1.3.6), encoded by cpdB.
- 2',3'-Cyclic CMP + H2O -> 3'-cmp + H+ in the periplasm. 2',3'-cyclic-nucleotide phosphodiesterase (CMP) (periplasm) (EC 3.1.4.16), encoded by cpdB.
- 3'-cmp + H2O -> Cytidine + Phosphate in the periplasm. 3'-nucleotidase (CMP) (periplasm) (EC 3.1.3.6), encoded by cpdB.
- 2',3'-Cyclic AMP + H2O -> 3'-AMP + H+ in the periplasm. 2',3'-cyclic-nucleotide phosphodiesterase (AMP) (periplasm) (EC 3.1.4.16), encoded by cpdB.
- 3'-AMP + H2O -> Adenosine + Phosphate in the periplasm. 3'-nucleotidase (AMP) (periplasm) (EC 3.1.3.6), encoded by cpdB.
- 2',3'-Cyclic GMP + H2O -> 3'-GMP + H+ in the periplasm. 2',3'-cyclic-nucleotide phosphodiesterase (GMP) (periplasm) (EC 3.1.4.16), encoded by cpdB.
- 3'-GMP + H2O -> Guanosine + Phosphate in the periplasm. 3'-nucleotidase (GMP) (periplasm) (EC 3.1.3.6), encoded by cpdB.
- AMP + ATP <-> 2 ADP in the cytoplasm. adenylate kinase (EC 2.7.4.3), encoded by adk.
- AMP + GTP <-> ADP + GDP in the cytoplasm. adentylate kinase (GTP) (EC 2.7.4.10, 2.7.4.4), encoded by adk.
- ATP -> cAMP + Diphosphate in the cytoplasm. adenylate cyclase (EC 4.6.1.1), encoded by cyaA.
- cAMP + H2O -> AMP + H+ in the cytoplasm. 3',5'-cyclic-nucleotide phosphodiesterase (EC 3.1.4.17), encoded by dosP.
- ADPribose + H2O -> AMP + 2 H+ + alpha-D-Ribose 5-phosphate in the cytoplasm. ADPribose diphosphatase (EC 3.6.1.13), encoded by nudE or nudF.
- AMP + H2O -> Adenine + alpha-D-Ribose 5-phosphate in the cytoplasm. AMP nucleosidase (EC 3.2.2.4), encoded by amn.
- Adenine + H+ + H2O -> Hypoxanthine + Ammonium in the cytoplasm. adenine deaminase (EC 3.5.4.2), encoded by adeD.
- H2O + Hypoxanthine + Nicotinamide adenine dinucleotide -> H+ + Nicotinamide adenine dinucleotide - reduced + Xanthine in the cytoplasm. hypoxanthine dehydrogenase (EC 1.17.1.4), encoded by xdhA and xdhB and xdhC.
- Phosphate + Xanthosine <-> alpha-D-Ribose 1-phosphate + Xanthine in the cytoplasm. purine-nucleoside phosphorylase (Xanthosine) (EC 2.4.2.1), encoded by xapA.
- Adenosine + Phosphate <-> Adenine + alpha-D-Ribose 1-phosphate in the cytoplasm. purine-nucleoside phosphorylase (Adenosine) (EC 2.4.2.1), encoded by deoD.
- Adenine + 5-Phospho-alpha-D-ribose 1-diphosphate -> AMP + Diphosphate in the cytoplasm. adenine phosphoribosyltransferase (EC 2.4.2.7), encoded by apt.
- Deoxyadenosine + Phosphate <-> 2-Deoxy-D-ribose 1-phosphate + Adenine in the cytoplasm. purine-nucleoside phosphorylase (Deoxyadenosine) (EC 2.4.2.1), encoded by deoD.
- Deoxyuridine + Phosphate <-> 2-Deoxy-D-ribose 1-phosphate + Uracil in the cytoplasm. deoxyuridine phosphorylase (EC 2.4.2.1, 2.4.2.2, 2.4.2.3), encoded by deoA or deoD.
- Deoxyguanosine + Phosphate <-> 2-Deoxy-D-ribose 1-phosphate + Guanine in the cytoplasm. purine-nucleoside phosphorylase (Deoxyguanosine) (EC 2.4.2.1), encoded by xapA or deoD.
- Deoxyinosine + Phosphate <-> 2-Deoxy-D-ribose 1-phosphate + Hypoxanthine in the cytoplasm. purine-nucleoside phosphorylase (Deoxyinosine) (EC 2.4.2.1), encoded by xapA or deoD.
- Phosphate + Thymidine <-> 2-Deoxy-D-ribose 1-phosphate + Thymine in the cytoplasm. thymidine phosphorylase (EC 2.4.2.4), encoded by deoA.
- Hypoxanthine + 5-Phospho-alpha-D-ribose 1-diphosphate -> IMP + Diphosphate in the cytoplasm. hypoxanthine phosphoribosyltransferase (Hypoxanthine) (EC 2.4.2.8), encoded by gpt or hpt.
- H2O + IMP -> Inosine + Phosphate in the cytoplasm. 5'-nucleotidase (IMP) (EC 3.1.3.5), encoded by umpG.
- H2O + Inosine -> Hypoxanthine + D-Ribose in the cytoplasm. Inosine hydrolase (EC 3.2.2.8), encoded by rihC.
- Inosine + Phosphate <-> Hypoxanthine + alpha-D-Ribose 1-phosphate in the cytoplasm. purine-nucleoside phosphorylase (Inosine) (EC 2.4.2.1), encoded by xapA or deoD.
- Guanosine + Phosphate <-> Guanine + alpha-D-Ribose 1-phosphate in the cytoplasm. purine-nucleoside phosphorylase (Guanosine) (EC 2.4.2.1), encoded by xapA or deoD.
- Guanine + H+ + H2O -> Ammonium + Xanthine in the cytoplasm. guanine deaminase (EC 3.5.4.3), encoded by guaD.
- H2O + Nicotinamide adenine dinucleotide + Xanthine -> H+ + Nicotinamide adenine dinucleotide - reduced + Urate in the cytoplasm. xanthine dehydrogenase (EC 1.1.1.204), encoded by xdhA and xdhB and xdhC.
- 5-Phospho-alpha-D-ribose 1-diphosphate + Xanthine -> Diphosphate + Xanthosine 5'-phosphate in the cytoplasm. xanthine phosphoribosyltransferase (EC 2.4.2.22), encoded by gpt.
- H2O + Xanthosine 5'-phosphate -> Phosphate + Xanthosine in the cytoplasm. 5'-nucleotidase (XMP) (EC 3.1.3.5), encoded by umpG.
- H2O + Xanthosine -> D-Ribose + Xanthine in the cytoplasm. Xanthosine hydrolase (EC 3.2.2.8), encoded by rihC.
- Guanine + 5-Phospho-alpha-D-ribose 1-diphosphate -> GMP + Diphosphate in the cytoplasm. guanine phosphoribosyltransferase (EC 2.4.2.8), encoded by gpt or hpt.
- ATP + GMP <-> ADP + GDP in the cytoplasm. guanylate kinase (GMP:ATP) (EC 2.7.4.8), encoded by gmk.
- GMP + H2O -> Guanosine + Phosphate in the cytoplasm. 5'-nucleotidase (GMP) (EC 3.1.3.5), encoded by umpG.
- ATP + Guanosine -> ADP + GMP + H+ in the cytoplasm. guanosine kinase (EC 2.7.1.73), encoded by gsk.
- Phosphate + Uridine <-> alpha-D-Ribose 1-phosphate + Uracil in the cytoplasm. pyrimidine-nucleoside phosphorylase (uracil) (EC 2.4.2.2), encoded by udp.
- 5,6-dihydrouracil + Nicotinamide adenine dinucleotide <-> H+ + Nicotinamide adenine dinucleotide - reduced + Uracil in the cytoplasm. dihydrouracil dehydrogenase (NAD) (EC 1.3.1.1), encoded by preA and preT.
- H+ + Nicotinamide adenine dinucleotide - reduced + O2 + Uracil -> Nicotinamide adenine dinucleotide + Ureidoacrylate peracid in the cytoplasm. pyrimidine oxygenase, encoded by rutA and rutF.
- H2O + Ureidoacrylate peracid -> Carbamate + H+ + Peroxyaminoacrylate in the cytoplasm. peroxyureidoacrylate hydrolase (EC 3.5.1.110), encoded by rutB.
- Carbamate + 2 H+ -> CO2 + Ammonium in the cytoplasm. carbamate deaminase (EC 3.5.1.110, 4.2.1.104), spontaneous (no gene).
- Nicotinamide adenine dinucleotide - reduced + Peroxyaminoacrylate -> 3-Aminoacrylate + H2O + Nicotinamide adenine dinucleotide in the cytoplasm. peroxyaminoacrylate reductase, encoded by rutC.
- 3-Aminoacrylate + H+ + H2O -> Malonate semialdehyde + Ammonium in the cytoplasm. 3-aminoacrylate hydrolase (EC 3.5.1.-), encoded by rutD.
- H+ + Malonate semialdehyde + Nicotinamide adenine dinucleotide phosphate - reduced -> 3-Hydroxypropanoate + Nicotinamide adenine dinucleotide phosphate in the cytoplasm. malonic semialdehyde reductase (EC 1.1.1.-, 1.1.1.298), encoded by rutE or ydfG.
- 5-Phospho-alpha-D-ribose 1-diphosphate + Uracil -> Diphosphate + UMP in the cytoplasm. uracil phosphoribosyltransferase (EC 2.4.2.9), encoded by upp.
- H2O + UMP -> Phosphate + Uridine in the cytoplasm. 5'-nucleotidase (UMP) (EC 3.1.3.5), encoded by umpG or yjjG.
- GTP + Uridine -> GDP + H+ + UMP in the cytoplasm. uridine kinase (GTP:Uridine) (EC 2.7.1.48), encoded by udk.
- ATP + UMP <-> ADP + UDP in the cytoplasm. UMP kinase (EC 2.7.4.14), encoded by cmk or pyrH.
- ATP + Inosine -> ADP + H+ + IMP in the cytoplasm. insosine kinase (EC 2.7.1.73), encoded by gsk.
- 2 ATP + H+ -> P1,P4-Bis(5'-adenosyl) tetraphosphate + Diphosphate in the cytoplasm. Ap4A synthetase (EC 2.7.7), encoded by lysU.
- P1,P4-Bis(5'-adenosyl) tetraphosphate + H2O -> 2 ADP + 2 H+ in the cytoplasm. Ap4A hydrolase (EC 3.6.1.41), encoded by apaH.
- P1,P5-Bis(5'-adenosyl) pentaphosphate + H2O -> ADP + ATP + 2 H+ in the cytoplasm. Ap5A hydrolase (EC 3.6.1.61), encoded by apaH.
- ATP + H+ + H2O -> ITP + Ammonium in the cytoplasm. ATP amine hydrolysis (spontaneous) (EC 3.5.4.17, 3.5.4.18), spontaneous (no gene).
- AMP + ITP <-> ADP + IDP in the cytoplasm. adentylate kinase (ITP), encoded by adk.
- H2O + ITP -> H+ + IDP + Phosphate in the cytoplasm. nucleoside-triphosphatase (ITP) (EC 3.6.1.15), encoded by rsgA or yjjX.
- H2O + ITP -> H+ + IMP + Diphosphate in the cytoplasm. Nucleoside triphosphate pyrophosphorylase (itp) (EC 3.6.1.19), encoded by rdgB.
- CMP + H2O -> Cytosine + alpha-D-Ribose 5-phosphate in the cytoplasm. CMP nucleosidase (EC 3.2.2.10), no gene assigned.
- Cytosine + H+ + H2O -> Ammonium + Uracil in the cytoplasm. Cytosine deaminase (EC 3.5.4.1), encoded by codA.
- ATP + CMP <-> ADP + CDP in the cytoplasm. cytidylate kinase (CMP) (EC 2.7.4.14), encoded by cmk.
- ATP + CDP <-> ADP + CTP in the cytoplasm. nucleoside-diphosphate kinase (ATP:CDP) (EC 2.7.4.6), encoded by ndk or adk.
- CTP + H2O -> CDP + H+ + Phosphate in the cytoplasm. nucleoside-triphosphatase (CTP) (EC 3.6.1.15), encoded by rsgA.
- CDP + Reduced thioredoxin -> dCDP + H2O + Oxidized thioredoxin in the cytoplasm. ribonucleoside-diphosphate reductase (CDP) (EC 1.17.4.1), encoded by (nrdA and nrdB and trxA) or (nrdA and nrdB and trxC).
- ATP + dCMP <-> ADP + dCDP in the cytoplasm. cytidylate kinase (dCMP) (EC 2.7.4.14), encoded by cmk.
- ATP + dCDP <-> ADP + dCTP in the cytoplasm. nucleoside-diphosphate kinase (ATP:dCDP) (EC 2.7.4.6), encoded by adk or ndk.
- dCTP + H+ + H2O -> dUTP + Ammonium in the cytoplasm. dCTP deaminase (EC 3.5.4.13), encoded by dcd.
- dUTP + H2O -> dUMP + H+ + Diphosphate in the cytoplasm. dUTP diphosphatase (EC 3.6.1.23), encoded by dut or nudI.
- dUMP + H2O -> Deoxyuridine + Phosphate in the cytoplasm. 5'-nucleotidase (dUMP) (EC 3.1.3.5), encoded by yfbR or umpG or yjjG.
- ATP + Deoxyuridine -> ADP + dUMP + H+ in the cytoplasm. deoxyuridine kinase (ATP:Deoxyuridine) (EC 2.7.1.145, 2.7.1.21), encoded by tdk.
- dUMP + 5,10-Methylenetetrahydrofolate -> 7,8-Dihydrofolate + dTMP in the cytoplasm. thymidylate synthase (EC 2.1.1.45), encoded by thyA.
- ATP + dTMP <-> ADP + dTDP in the cytoplasm. dTMP kinase (EC 2.7.4.9), encoded by tmk.
- ATP + dTDP <-> ADP + dTTP in the cytoplasm. nucleoside-diphosphate kinase (ATP:dTDP) (EC 2.7.4.6), encoded by adk or ndk.
- dTTP + H2O -> dTMP + H+ + Diphosphate in the cytoplasm. Nucleoside triphosphate pyrophosphorylase (dttp) (EC 3.6.1.19, 3.6.1.9), encoded by mazG or nudI.
- dTMP + H2O -> Phosphate + Thymidine in the cytoplasm. 5'-nucleotidase (dTMP) (EC 3.1.3.5), encoded by yfbR or umpG or yjjG.
- ATP + Thymidine -> ADP + dTMP + H+ in the cytoplasm. thymidine kinase (ATP:thymidine) (EC 2.7.1.21), encoded by tdk.
- ATP + dUDP <-> ADP + dUTP in the cytoplasm. nucleoside-diphosphate kinase (ATP:dUDP) (EC 2.7.4.6), encoded by ndk or adk.
- dCTP + H2O -> dCMP + H+ + Diphosphate in the cytoplasm. Nucleoside triphosphate pyrophosphorylase (dctp) (EC 3.6.1.12, 3.6.1.65, 3.6.1.9), encoded by mazG or nudI or nudG.
- dCMP + H2O -> Deoxycytidine + Phosphate in the cytoplasm. 5'-nucleotidase (dCMP) (EC 3.1.3.5), encoded by umpG or yfbR.
- Deoxycytidine + H+ + H2O -> Deoxyuridine + Ammonium in the cytoplasm. deoxycytidine deaminase (EC 3.5.4.14), encoded by cdd.
- CDP + glutaredoxin (reduced) -> dCDP + glutaredoxin (oxidized) + H2O in the cytoplasm. ribonucleoside-diphosphate reductase (CDP) (glutaredoxin), encoded by (grxA and nrdE and nrdF) or (grxC and nrdE and nrdF) or (grxD and nrdE and nrdF) or (grxB and nrdE and nrdF).
- CTP + H2O -> CMP + H+ + Diphosphate in the cytoplasm. Nucleoside triphosphate pyrophosphorylase (ctp) (EC 3.6.1.65, 3.6.1.8, 3.6.1.9), encoded by nudG or mazG.
- CTP + 2 Flavodoxin reduced + 2 H+ -> dCTP + 2 flavodoxin semi oxidized + H2O in the cytoplasm. ribonucleoside-triphosphate reductase (CTP) (flavodoxin), encoded by (fldA and fpr and nrdD and nrdG) or (fldB and fpr and nrdD and nrdG) or (fldA and nrdD) or (fldB and nrdD).
- P1,P4-Bis(5'-guanosyl) tetraphosphate + H2O -> 2 GDP + 2 H+ in the cytoplasm. Gp4G hydrolase, encoded by apaH.
- GTP + H+ + H2O -> Ammonium + XTP in the cytoplasm. GTP amine hydrolysis (spontaneous), spontaneous (no gene).
- H2O + XTP -> H+ + Phosphate + XDP in the cytoplasm. nucleoside-triphosphatase (XTP) (EC 3.6.1.15), encoded by yjjX.
- H2O + XTP -> H+ + Diphosphate + Xanthosine 5'-phosphate in the cytoplasm. Nucleoside triphosphate pyrophosphorylase (xtp) (EC 3.6.1.19), encoded by rdgB.
- GTP -> 3',5'-Cyclic GMP + Diphosphate in the cytoplasm. guanylate cyclase (EC 4.6.1.2), no gene assigned.
- 3',5'-Cyclic GMP + H2O -> GMP + H+ in the cytoplasm. 3',5'-cyclic-nucleotide phosphodiesterase (EC 3.1.4.17), encoded by dosP.
- ATP + GDP <-> ADP + GTP in the cytoplasm. nucleoside-diphosphate kinase (ATP:GDP) (EC 2.7.4.6), encoded by adk or ndk.
- ATP + UDP <-> ADP + UTP in the cytoplasm. nucleoside-diphosphate kinase (ATP:UDP) (EC 2.7.4.6), encoded by adk or ndk.
- H2O + UTP -> H+ + Diphosphate + UMP in the cytoplasm. Nucleoside triphosphate pyrophosphorylase (utp) (EC 3.6.1.8, 3.6.1.9), encoded by mazG.
- 2 Flavodoxin reduced + 2 H+ + UTP -> dUTP + 2 flavodoxin semi oxidized + H2O in the cytoplasm. ribonucleoside-triphosphate reductase (UTP) (flavodoxin), encoded by (fldA and fpr and nrdD and nrdG) or (fldB and fpr and nrdD and nrdG) or (fldA and nrdD) or (fldB and nrdD).
- ATP + H+ + Nicotinate D-ribonucleotide <-> Deamino-NAD+ + Diphosphate in the cytoplasm. nicotinate-nucleotide adenylyltransferase (EC 2.7.7.18), encoded by nadD.
- H2O + Xanthosine 5'-phosphate -> Phosphate + Xanthosine in the periplasm. 5'-nucleotidase (XMP) (EC 3.1.3.5), encoded by ushA or aphA.
- H2O + IMP -> Inosine + Phosphate in the periplasm. 5'-nucleotidase (IMP) (EC 3.1.3.5), encoded by ushA or aphA.
- dIMP + H2O -> Deoxyinosine + Phosphate in the periplasm. 5'-nucleotidase (dIMP) (periplasm) (EC 3.1.3.5), encoded by ushA or aphA.
- dUMP + H2O -> Deoxyuridine + Phosphate in the periplasm. 5'-nucleotidase (dUMP) (EC 3.1.3.5), encoded by ushA or aphA.
- H2O + UMP -> Phosphate + Uridine in the periplasm. 5'-nucleotidase (UMP) (EC 3.1.3.5), encoded by ushA or aphA.
- dCMP + H2O -> Deoxycytidine + Phosphate in the periplasm. 5'-nucleotidase (dCMP) (EC 3.1.3.5), encoded by ushA or aphA.
- CMP + H2O -> Cytidine + Phosphate in the cytoplasm. 5'-nucleotidase (CMP) (EC 3.1.3.5), encoded by umpG.
- Cytidine + H+ + H2O -> Ammonium + Uridine in the cytoplasm. cytidine deaminase (EC 3.5.4.5), encoded by cdd.
- Cytidine + GTP -> CMP + GDP + H+ in the cytoplasm. cytidine kinase (GTP) (EC 2.7.1.213, 2.7.1.48), encoded by udk.
- CMP + H2O -> Cytidine + Phosphate in the periplasm. 5'-nucleotidase (CMP) (EC 3.1.3.5), encoded by ushA or aphA.
- dTMP + H2O -> Phosphate + Thymidine in the periplasm. 5'-nucleotidase (dTMP) (EC 3.1.3.5), encoded by ushA or aphA.
- dAMP + H2O -> Deoxyadenosine + Phosphate in the periplasm. 5'-nucleotidase (dAMP) (EC 3.1.3.5), encoded by ushA or aphA.
- AMP + H2O -> Adenosine + Phosphate in the cytoplasm. 5'-nucleotidase (AMP) (EC 3.1.3.5), encoded by umpG.
- Adenosine + H+ + H2O -> Inosine + Ammonium in the cytoplasm. Adenosine deaminase (EC 3.5.4.4), encoded by add.
- Adenosine + ATP -> ADP + AMP + H+ in the cytoplasm. adenosine kinase (EC 2.7.1.20), encoded by adk.
- AMP + H2O -> Adenosine + Phosphate in the periplasm. 5'-nucleotidase (AMP) (EC 3.1.3.5), encoded by ushA or aphA.
- dGMP + H2O -> Deoxyguanosine + Phosphate in the periplasm. 5'-nucleotidase (dGMP) (EC 3.1.3.5), encoded by ushA or aphA.
- GMP + H2O -> Guanosine + Phosphate in the periplasm. 5'-nucleotidase (GMP) (EC 3.1.3.5), encoded by ushA or aphA.
- ATP + H2O -> ADP + H+ + Phosphate in the cytoplasm. nucleoside-triphosphatase (ATP) (EC 3.6.1.15), encoded by hscC or rsgA.
- GTP + H2O -> GDP + H+ + Phosphate in the cytoplasm. nucleoside-triphosphatase (GTP) (EC 3.6.1.15), encoded by rsgA.
- GTP + H2O -> GDP + H+ + Phosphate in the periplasm. nucleoside-triphosphatase (GTP) (periplasm) (EC 3.6.1.15), encoded by appA.
- GTP + H2O -> GMP + H+ + Diphosphate in the cytoplasm. Nucleoside triphosphate pyrophosphorylase (gtp) (EC 3.6.1.-, 3.6.1.8, 3.6.1.9), encoded by mutT or mazG.
- ATP + H2O -> AMP + H+ + Diphosphate in the cytoplasm. Nucleoside triphosphate pyrophosphorylase (atp) (EC 3.6.1.8, 3.6.1.9), encoded by mazG.
- GTP + H2O -> Guanosine + Inorganic triphosphate in the cytoplasm. Nucleoside triphosphate tripolyhydrolase (EC 3.1.5.1), encoded by dgt.
- ADP + Reduced thioredoxin -> dADP + H2O + Oxidized thioredoxin in the cytoplasm. ribonucleoside-diphosphate reductase (ADP) (EC 1.17.4.1), encoded by (nrdA and nrdB and trxC) or (nrdA and nrdB and trxA).
- ATP + dAMP <-> ADP + dADP in the cytoplasm. deoxyadenylate kinase (EC 2.7.4.11), encoded by adk.
- ATP + dADP <-> ADP + dATP in the cytoplasm. nucleoside-diphosphate kinase (ATP:dADP) (EC 2.7.4.6), encoded by adk or ndk.
- dATP + H+ + H2O -> dITP + Ammonium in the cytoplasm. dATP amine hydrolysis (spontaneous), spontaneous (no gene).
- dITP + H2O -> dIDP + H+ + Phosphate in the cytoplasm. nucleoside-triphosphatase (dITP) (EC 3.6.1.15), encoded by yjjX.
- dITP + H2O -> dIMP + H+ + Diphosphate in the cytoplasm. Nucleoside triphosphate pyrophosphorylase (ditp) (EC 3.6.1.19), encoded by rdgB.
- dIMP + H2O -> Deoxyinosine + Phosphate in the cytoplasm. 5'-nucleotidase (dIMP) (EC 3.1.3.5), encoded by yfbR or umpG.
- dATP + H2O -> dAMP + H+ + Diphosphate in the cytoplasm. Nucleoside triphosphate pyrophosphorylase (datp) (EC 3.6.1.19, 3.6.1.9), encoded by mazG or nudB.
- dAMP + H2O -> Deoxyadenosine + Phosphate in the cytoplasm. 5'-nucleotidase (dAMP) (EC 3.1.3.5), encoded by yfbR or umpG.
- Deoxyadenosine + H+ + H2O -> Deoxyinosine + Ammonium in the cytoplasm. Deoxyadenosine deaminase (EC 3.5.4.4), encoded by add.
- ADP + glutaredoxin (reduced) -> dADP + glutaredoxin (oxidized) + H2O in the cytoplasm. ribonucleoside-diphosphate reductase (ADP) (glutaredoxin), encoded by (grxB and nrdE and nrdF) or (grxC and nrdE and nrdF) or (grxD and nrdE and nrdF) or (grxA and nrdE and nrdF).
- GDP + Reduced thioredoxin -> dGDP + H2O + Oxidized thioredoxin in the cytoplasm. ribonucleoside-diphosphate reductase (GDP) (EC 1.17.4.1), encoded by (nrdA and nrdB and trxA) or (nrdA and nrdB and trxC).
- ATP + dGMP <-> ADP + dGDP in the cytoplasm. deoxyguanylate kinase (dGMP:ATP) (EC 2.7.4.8), encoded by gmk.
- ATP + dGDP <-> ADP + dGTP in the cytoplasm. nucleoside-diphosphate kinase (ATP:dGDP) (EC 2.7.4.6), encoded by adk or ndk.
- dGTP + H2O -> dGMP + H+ + Diphosphate in the cytoplasm. Nucleoside triphosphate pyrophosphorylase (dgtp) (EC 3.6.1.-, 3.6.1.19, 3.6.1.9), encoded by mutT or mazG.
- dGMP + H2O -> Deoxyguanosine + Phosphate in the cytoplasm. 5'-nucleotidase (dGMP) (EC 3.1.3.5), encoded by yfbR or umpG.
- dGTP + H2O -> Deoxyguanosine + Inorganic triphosphate in the cytoplasm. Nucleoside triphosphate tripolyhydrolase (EC 3.1.5.1), encoded by dgt.
- GDP + glutaredoxin (reduced) -> dGDP + glutaredoxin (oxidized) + H2O in the cytoplasm. ribonucleoside-diphosphate reductase (GDP) (glutaredoxin), encoded by (grxA and nrdE and nrdF) or (grxC and nrdE and nrdF) or (grxB and nrdE and nrdF) or (grxD and nrdE and nrdF).
- Reduced thioredoxin + UDP -> dUDP + H2O + Oxidized thioredoxin in the cytoplasm. ribonucleoside-diphosphate reductase (UDP) (EC 1.17.4.1), encoded by (nrdA and nrdB and trxA) or (nrdA and nrdB and trxC).
- glutaredoxin (reduced) + UDP -> dUDP + glutaredoxin (oxidized) + H2O in the cytoplasm. ribonucleoside-diphosphate reductase (UDP) (glutaredoxin), encoded by (grxA and nrdE and nrdF) or (grxB and nrdE and nrdF) or (grxC and nrdE and nrdF) or (grxD and nrdE and nrdF).
- ATP + 2 Flavodoxin reduced + 2 H+ -> dATP + 2 flavodoxin semi oxidized + H2O in the cytoplasm. ribonucleoside-triphosphate reductase (ATP) (flavodoxin), encoded by (fldA and fpr and nrdD and nrdG) or (fldB and fpr and nrdD and nrdG) or (fldA and nrdD) or (fldB and nrdD).
- 2 Flavodoxin reduced + GTP + 2 H+ -> dGTP + 2 flavodoxin semi oxidized + H2O in the cytoplasm. ribonucleoside-triphosphate reductase (GTP) (flavodoxin), encoded by (fldA and fpr and nrdD and nrdG) or (fldB and fpr and nrdD and nrdG) or (fldA and nrdD) or (fldB and nrdD).

Genes: cpdB, rutD, add, adeD, adk, cyaA, nudE, nudF, apt, amn, apaH, lysU, codA, cdd, udk, cmk, dcd, gmk, tmk, preA, preT, tdk, deoA, deoD, dut, nudI, gsk, guaD, gpt, hpt, xdhA, xdhB, xdhC, rihC, rutE, ydfG, ndk, nadD, yfbR, umpG, yjjG, ushA, aphA, hscC, rsgA, yjjX, appA, mutT, mazG, rdgB, nudG, nudB, dgt, dosP, rutC, xapA, udp, rutA, rutF, nrdA, nrdB, trxC, trxA, grxB, nrdE, nrdF, grxC, grxD, grxA, fldA, fpr, nrdD, nrdG, fldB, thyA, pyrH, upp, rutB

Subsystem: Nucleotide Salvage Pathway